AGORA2 Enterococcus faecium UAA431: Ubiquinone and other terpenoid-quinone biosynthesis
Organism: Enterococcus faecium UAA431
19 reactions and 2 genes.

1. isochorismate synthase, EC 5.4.99.6
   chorismate <-> Isochorismate  (cytosol)
   MetaNetX MNXR3070

2. 2 succinyl 6 hydroxy 2 4 cyclohexadiene 1 carboxylate synthase, EC 4.2.99.20, 2.2.1.9
   2-Oxoglutarate + H+ + Isochorismate <-> 2-Succinyl-6-hydroxy-2,4-cyclohexadiene-1-carboxylate + CO2 + Pyruvate  (cytosol)
   MetaNetX MNXR27537

3. O-succinylbenzoate-CoA synthase, EC 4.2.1.-
   2-Succinyl-6-hydroxy-2,4-cyclohexadiene-1-carboxylate -> H2O + o-Succinylbenzoate  (cytosol)
   MetaNetX MNXR4945

4. o-succinylbenzoate-CoA ligase, EC 6.2.1.26
   ATP + CoA + o-Succinylbenzoate -> AMP + Diphosphate + O-Succinylbenzoyl-CoA  (cytosol)
   MetaNetX MNXR4944

5. 1,4-dihydroxy-2-naphthoyl-CoA synthase
   H+ + O-Succinylbenzoyl-CoA -> 1,4-Dihydroxy-2-naphthoyl-CoA + H2O  (cytosol)

6. 1,4-dihydroxy-2-naphthoyl-CoA hydrolase
   1,4-Dihydroxy-2-naphthoyl-CoA + H2O -> CoA + 1,4-Dihydroxy-2-naphthoate + H+  (cytosol)

7. 1,4-dihydroxy-2-naphthoate octaprenyltransferase
   1,4-Dihydroxy-2-naphthoate + all-trans-Octaprenyl diphosphate -> 2-Demethylmenaquinone 8 + CO2 + H+ + Diphosphate  (cytosol)
   Genes: 1158639.3.2619.peg

8. S-adenosylmethione:2-demthylmenaquinone methyltransferase (menaquinone 8)
   2-Demethylmenaquinone 8 + S-Adenosyl-L-methionine <-> S-Adenosyl-L-homocysteine + H+ + Menaquinone 8  (cytosol)
   MetaNetX MNXR68360

9. S-adenosylmethione,2-demthylmenaquinone methyltransferase (menaquinone 7)
   S-Adenosyl-L-homocysteine + Menaquinol 7 + NADP+ -> 2-Demethylmenaquinone 7 + S-Adenosyl-L-methionine + NADPH  (cytosol)
   MetaNetX MNXR93929

10. 1,4-dihydroxy-2-naphthoate polyprenyltransferase, EC 2.5.1.74
   2-Demethylmenaquinone 7 + CO2 + NADH + Diphosphate -> 1,4-Dihydroxy-2-naphthoate + all-trans-Heptaprenyl diphosphate + NAD+  (cytosol)
   MetaNetX MNXR79883

11. 1,4-dihydroxy-2-naphthoate octaprenyltransferase, EC 2.5.1.74
   1,4-Dihydroxy-2-naphthoate + H+ + all-trans-Octaprenyl diphosphate -> 2-Demethylmenaquinol 8 + CO2 + Diphosphate  (cytosol)
   MetaNetX MNXR55224

12. S-adenosylmethione:2-demthylmenaquinole methyltransferase (menaquinone 8), EC 2.1.1.163
   2-Demethylmenaquinol 8 + S-Adenosyl-L-methionine -> S-Adenosyl-L-homocysteine + H+ + Menaquinol 8  (cytosol)
   MetaNetX MNXR710

13. 3-Dimethylubiquinonol 3-methyltransferase, EC 2.1.1.64
   2-Octaprenyl-3-methyl-5-hydroxy-6-methoxy-1,4-benzoquinol + S-Adenosyl-L-methionine -> S-Adenosyl-L-homocysteine + H+ + Ubiquinol-8  (cytosol)
   MetaNetX MNXR1632

14. 2-Octaprenyl-6-methoxy-benzoquinol methylase, EC 2.1.1.201
   2-Octaprenyl-6-methoxy-1,4-benzoquinol + S-Adenosyl-L-methionine -> 2-Octaprenyl-3-methyl-6-methoxy- 1,4-benzoquinol + S-Adenosyl-L-homocysteine + H+  (cytosol)
   MetaNetX MNXR69584

15. 2-Octaprenyl-3-methyl-6-methoxy-1,4-benzoquinol hydroxylase (anaerobic), EC 1.14.13.-
   2-Octaprenyl-3-methyl-6-methoxy- 1,4-benzoquinol + 2 ATP + 3 H2O + NAD+ -> 2-Octaprenyl-3-methyl-5-hydroxy-6-methoxy-1,4-benzoquinol + 2 ADP + 3 H+ + NADH + 2 phosphate  (cytosol)
   MetaNetX MNXR69587

16. naphthoate synthase, EC 4.1.3.36
   O-Succinylbenzoyl-CoA -> CoA + 1,4-Dihydroxy-2-naphthoate  (cytosol)
   MetaNetX MNXR3857

17. 2-octaprenyl-6-methoxyphenol hydroxylase (anaerobic), EC 1.14.13.-
   2-Octaprenyl-6-methoxyphenol + 2 ATP + 3 H2O + NAD+ -> 2-Octaprenyl-6-methoxy-1,4-benzoquinol + 2 ADP + 3 H+ + NADH + 2 phosphate  (cytosol)

18. Octaprenyl-hydroxybenzoate decarboxylase, EC 4.1.1.-
   3-Octaprenyl-4-hydroxybenzoate + H+ -> 2-Octaprenylphenol + CO2  (cytosol)
   Genes: 1158639.3.407_6.peg
   MetaNetX MNXR3978

19. 2-Octaprenylphenol hydroxylase (anaerobic)
   2-Octaprenylphenol + 2 ATP + 3 H2O + NAD+ -> 2-Octaprenyl-6-hydroxyphenol + 2 ADP + 3 H+ + NADH + 2 phosphate  (cytosol)
   MetaNetX MNXR3981

Genes: 1158639.3.2619.peg, 1158639.3.407_6.peg